AGORA 1.03 Bifidobacterium stercoris DSM 24849: Pyrimidine synthesis
Organism: Bifidobacterium stercoris DSM 24849
14 reactions and 18 genes.

1. Carbamoyl-Phosphate Synthase (Glutamine-Hydrolysing) (CBPS), EC 6.3.5.5
   2 ATP + L-glutamine + H2O + Bicarbonate => 2 ADP + Carbamoyl phosphate + L-glutamate(1-) + 2 H+ + phosphate  (cytosol)
   Genes: g.239977.CDS.908

2. aspartate carbamoyltransferase (ASPCT), EC 2.1.3.2
   L-aspartate(1-) + Carbamoyl phosphate => N-Carbamoyl-L-aspartate + H+ + phosphate  (cytosol)
   Genes: g.239977.CDS.385 or g.239977.CDS.513

3. Dihydroorotase (DHORTS), EC 3.5.2.3
   (S)-dihydroorotate + H2O <=> N-Carbamoyl-L-aspartate + H+  (cytosol)
   Genes: g.239977.CDS.607

4. CTP Synthase (Glutamine) (CTPS2), EC 6.3.4.2
   ATP + L-glutamine + H2O + UTP => ADP + CTP + L-glutamate(1-) + 2 H+ + phosphate  (cytosol)
   Genes: g.239977.CDS.908 or g.239977.CDS.653

5. dihydoorotic acid dehydrogenase (quinone8) (DHORD2)
   (S)-dihydroorotate + Ubiquinone-8 => Orotate + Ubiquinol-8  (cytosol)
   Genes: (g.239977.CDS.436 and g.239977.CDS.216) or (g.239977.CDS.839 or g.239977.CDS.1591)

6. Orotidine-5-phosphate pyrophosphate phosphoribosyltransferase (OROTPT)
   Orotate + 5-Phospho-alpha-D-ribose 1-diphosphate => Orotidine 5-phosphate + Diphosphate  (cytosol)
   Genes: g.239977.CDS.480 or g.239977.CDS.1713

7. Orotidine-5-Phosphate Decarboxylase (OMPDC), EC 4.1.1.23
   H+ + Orotidine 5-phosphate => CO2 + UMP  (cytosol)
   Genes: g.239977.CDS.793 or g.239977.CDS.1703

8. dihydroorotic acid (menaquinone-8) (DHORD5)
   (S)-dihydroorotate + Menaquinone 8 => Menaquinol 8 + Orotate  (cytosol)
   Genes: (g.239977.CDS.216 and g.239977.CDS.436) or (g.239977.CDS.1591 or g.239977.CDS.839)

9. thymidine kinase GTPThymidine (TMDK2)
   GTP + Thymidine => dTMP + GDP + H+  (cytosol)

10. Uridine Kinase (ATP:Uridine) (URIK1), EC 2.7.1.213, 2.7.1.48
   ATP + Uridine => ADP + H+ + UMP  (cytosol)
   Genes: g.239977.CDS.1441

11. uridine kinase (GTP:Uridine) (URIK2), EC 2.7.1.48
   GTP + Uridine => GDP + H+ + UMP  (cytosol)
   Genes: g.239977.CDS.1441

12. Urik3 (URIK3), EC 2.7.1.48
   ITP(3-) + Uridine => H+ + IDP(3-) + UMP  (cytosol)
   Genes: g.239977.CDS.1441

13. uridine kinase (dTTP:Uridine) (URIK9)
   dTTP + Uridine => dTDP + H+ + UMP  (cytosol)

14. yUMP synthetase (YUMPS)
   alpha-D-Ribose 5-phosphate + uracil <=> H2O + Pseudouridine 5-phosphate  (cytosol)
   Genes: (g.239977.CDS.1670 and g.239977.CDS.1764) or (unknown gene and g.239977.CDS.392 and unknown genes and g.239977.CDS.332)